Transport [vm, ce] in Saccharomyces cerevisiae S288C
Subsystem of The Consensus Genome-Scale Metabolic Model of Yeast (hongzhonglu/digital_cell_course), a genome-scale metabolic model of Saccharomyces cerevisiae S288C. It holds 8 reactions.

1. 1-phosphatidyl-1D-myo-inositol 3,5-bisphosphate (1-16:0, 2-16:1) transport, vacuolar membrane-cell envelope
   1-phosphatidyl-1D-myo-inositol 3,5-bisphosphate (1-16:0, 2-16:1) [vacuolar membrane] ⇌ 1-phosphatidyl-1D-myo-inositol 3,5-bisphosphate (1-16:0, 2-16:1) [cell envelope]

2. 1-phosphatidyl-1D-myo-inositol 3,5-bisphosphate (1-16:1, 2-16:1) transport, vacuolar membrane-cell envelope
   1-phosphatidyl-1D-myo-inositol 3,5-bisphosphate (1-16:1, 2-16:1) [vacuolar membrane] ⇌ 1-phosphatidyl-1D-myo-inositol 3,5-bisphosphate (1-16:1, 2-16:1) [cell envelope]

3. 1-phosphatidyl-1D-myo-inositol 3,5-bisphosphate (1-18:0, 2-16:1) transport, vacuolar membrane-cell envelope
   1-phosphatidyl-1D-myo-inositol 3,5-bisphosphate (1-18:0, 2-16:1) [vacuolar membrane] ⇌ 1-phosphatidyl-1D-myo-inositol 3,5-bisphosphate (1-18:0, 2-16:1) [cell envelope]

4. 1-phosphatidyl-1D-myo-inositol 3,5-bisphosphate (1-18:1, 2-16:1) transport, vacuolar membrane-cell envelope
   1-phosphatidyl-1D-myo-inositol 3,5-bisphosphate (1-18:1, 2-16:1) [vacuolar membrane] ⇌ 1-phosphatidyl-1D-myo-inositol 3,5-bisphosphate (1-18:1, 2-16:1) [cell envelope]

5. 1-phosphatidyl-1D-myo-inositol 3,5-bisphosphate (1-16:0, 2-18:1) transport, vacuolar membrane-cell envelope
   1-phosphatidyl-1D-myo-inositol 3,5-bisphosphate (1-16:0, 2-18:1) [vacuolar membrane] ⇌ 1-phosphatidyl-1D-myo-inositol 3,5-bisphosphate (1-16:0, 2-18:1) [cell envelope]

6. 1-phosphatidyl-1D-myo-inositol 3,5-bisphosphate (1-16:1, 2-18:1) transport, vacuolar membrane-cell envelope
   1-phosphatidyl-1D-myo-inositol 3,5-bisphosphate (1-16:1, 2-18:1) [vacuolar membrane] ⇌ 1-phosphatidyl-1D-myo-inositol 3,5-bisphosphate (1-16:1, 2-18:1) [cell envelope]

7. 1-phosphatidyl-1D-myo-inositol 3,5-bisphosphate (1-18:0, 2-18:1) transport, vacuolar membrane-cell envelope
   1-phosphatidyl-1D-myo-inositol 3,5-bisphosphate (1-18:0, 2-18:1) [vacuolar membrane] ⇌ 1-phosphatidyl-1D-myo-inositol 3,5-bisphosphate (1-18:0, 2-18:1) [cell envelope]

8. 1-phosphatidyl-1D-myo-inositol 3,5-bisphosphate (1-18:1, 2-18:1) transport, vacuolar membrane-cell envelope
   1-phosphatidyl-1D-myo-inositol 3,5-bisphosphate (1-18:1, 2-18:1) [vacuolar membrane] ⇌ 1-phosphatidyl-1D-myo-inositol 3,5-bisphosphate (1-18:1, 2-18:1) [cell envelope]